Pathway: Purine metabolism - Capnocytophaga sp. ARDL2
KEGG pathway capa00230
Organism: Capnocytophaga sp. ARDL2 (Prokaryotes > Bacteria > Bacteroidota > Capnocytophaga)
The steps and any description are KEGG's general ones. This genome's genes are matched to them by orthology.
Only part of this genome's gene assignments is listed here.
Class: Metabolism > Nucleotide metabolism

Reactions:
  5'-Phosphoribosyl-N-formylglycinamide => 2-(Formamido)-N1-(5'-phosphoribosyl)acetamidine. ATP + 5'-Phosphoribosyl-N-formylglycinamide + L-Glutamine + H2O <=> ADP + Orthophosphate + 2-(Formamido)-N1-(5'-phosphoribosyl)acetamidine + L-Glutamate (R04463, EC 6.3.5.3). Catalysed by phosphoribosylformylglycinamidine synthase: purL (AB4865_12480).
  1-(5'-Phosphoribosyl)-5-amino-4-(N-succinocarboxamide)-imidazole <=> 1-(5'-Phosphoribosyl)-5-amino-4-imidazolecarboxamide. 1-(5'-Phosphoribosyl)-5-amino-4-(N-succinocarboxamide)-imidazole <=> Fumarate + 1-(5'-Phosphoribosyl)-5-amino-4-imidazolecarboxamide (R04559, EC 4.3.2.2). Catalysed by adenylosuccinate lyase: purB (AB4865_07815).
  1-(5'-Phosphoribosyl)-5-amino-4-imidazolecarboxamide => 1-(5'-Phosphoribosyl)-5-formamido-4-imidazolecarboxamide. 10-Formyltetrahydrofolate + 1-(5'-Phosphoribosyl)-5-amino-4-imidazolecarboxamide <=> Tetrahydrofolate + 1-(5'-Phosphoribosyl)-5-formamido-4-imidazolecarboxamide (R04560, EC 2.1.2.3). Catalysed by phosphoribosylaminoimidazolecarboxamide formyltransferase / IMP cyclohydrolase: purH (AB4865_11955).
  1-(5'-Phosphoribosyl)-5-formamido-4-imidazolecarboxamide <=> IMP. IMP + H2O <=> 1-(5'-Phosphoribosyl)-5-formamido-4-imidazolecarboxamide (R01127, EC 3.5.4.10). Catalysed by phosphoribosylaminoimidazolecarboxamide formyltransferase / IMP cyclohydrolase: purH.
  IMP => Inosine. IMP + H2O <=> Inosine + Orthophosphate (R01126, EC 3.1.3.5). Catalysed by 5'/3'-nucleotidase: surE (AB4865_02140).
  AMP => Adenosine. AMP + H2O <=> Adenosine + Orthophosphate (R00183, EC 3.1.3.5). Catalysed by 5'/3'-nucleotidase: surE.
  N6-(1,2-Dicarboxyethyl)-AMP => AMP. N6-(1,2-Dicarboxyethyl)-AMP <=> Fumarate + AMP (R01083, EC 4.3.2.2). Catalysed by adenylosuccinate lyase: purB.
  GMP => Guanosine. GMP + H2O <=> Guanosine + Orthophosphate (R01227, EC 3.1.3.5). Catalysed by 5'/3'-nucleotidase: surE.
  dAMP <=> Deoxyadenosine. dAMP + H2O <=> Deoxyadenosine + Orthophosphate (R02088, EC 3.1.3.5). Catalysed by 5'/3'-nucleotidase: surE.
  Xanthosine 5'-phosphate => Xanthosine. Xanthosine 5'-phosphate + H2O <=> Xanthosine + Orthophosphate (R02719, EC 3.1.3.5). Catalysed by 5'/3'-nucleotidase: surE.
  dGTP => dGMP. dGTP + H2O <=> dGMP + Diphosphate (R01855, EC 3.6.1.-). Catalysed by XTP/dITP diphosphohydrolase: AB4865_08905.
  dGMP <=> Deoxyguanosine. dGMP + H2O <=> Deoxyguanosine + Orthophosphate (R01968, EC 3.1.3.5). Catalysed by 5'/3'-nucleotidase: surE.
  N6-Succino-2-amino-2'-deoxyadenylate => dZMP. N6-Succino-2-amino-2'-deoxyadenylate <=> dZMP + Fumarate (R12851, EC 4.3.2.2). Catalysed by adenylosuccinate lyase: purB.
  ITP => IMP. ITP + H2O <=> IMP + Diphosphate (R00720, EC 3.6.1.66). Catalysed by XTP/dITP diphosphohydrolase: AB4865_08905.
  alpha-D-Ribose 1-phosphate <=> D-Ribose 5-phosphate (R01057, EC 5.4.2.2). Catalysed by phosphoglucomutase: AB4865_00360.
  XTP => Xanthosine 5'-phosphate. XTP + H2O <=> Xanthosine 5'-phosphate + Diphosphate (R02720, EC 3.6.1.66). Catalysed by XTP/dITP diphosphohydrolase: AB4865_08905.
  dITP => 2'-Deoxyinosine 5'-phosphate. dITP + H2O <=> 2'-Deoxyinosine 5'-phosphate + Diphosphate (R03531, EC 3.6.1.66). Catalysed by XTP/dITP diphosphohydrolase: AB4865_08905.
  3'-AMP => Adenosine. 3'-AMP + H2O <=> Adenosine + Orthophosphate (R01562, EC 3.1.3.6). Catalysed by 5'/3'-nucleotidase: surE.
  Guanosine 3'-phosphate => Guanosine. Guanosine 3'-phosphate + H2O <=> Guanosine + Orthophosphate (R02148, EC 3.1.3.6). Catalysed by 5'/3'-nucleotidase: surE.

Modules complete in this genome:
  De novo purine biosynthesis, PRPP + glutamine => IMP (M00048)
  Adenine ribonucleotide biosynthesis, IMP => ADP,ATP (M00049)
